Cardiolipin Biosynthesis CL(18:4(6Z,9Z,12Z,15Z)/18:2(9Z,12Z)/20:3(11Z,14Z,17Z)/14:0) (SMP0660522)

Organism: Rattus norvegicus
Category: Metabolite Pathway / Metabolic
Propagated by homology from SMP021

Summary:
Cardiolipin (CL) is an important component of the inner mitochondrial membrane where it constitutes about 20% of the total lipid composition. It is essential for the optimal function of numerous enzymes that are involved in mitochondrial energy metabolism (Wikipedia). Cardiolipin biosynthesis occurs mainly in the mitochondria, but there also exists an alternative synthesis route for CDP-diacylglycerol that takes place in the endoplasmic reticulum. This second route may supplement this pathway. All membrane-localized enzymes are coloured dark green in the image. First, dihydroxyacetone phosphate (or glycerone phosphate) from glycolysis is used by the cytosolic enzyme glycerol-3-phosphate dehydrogenase [NAD(+)] to synthesize sn-glycerol 3-phosphate. Second, the mitochondrial outer membrane enzyme glycerol-3-phosphate acyltransferase esterifies an acyl-group to the sn-1 position of sn-glycerol 3-phosphate to form 1-acyl-sn-glycerol 3-phosphate (lysophosphatidic acid or LPA). Third, the enzyme 1-acyl-sn-glycerol-3-phosphate acyltransferase converts LPA into phosphatidic acid (PA or 1,2-diacyl-sn-glycerol 3-phosphate) by esterifying an acyl-group to the sn-2 position of the glycerol backbone. PA is then transferred to the inner mitochondrial membrane to continue cardiolipin synthesis. Fourth, magnesium-dependent phosphatidate cytidylyltransferase catalyzes the conversion of PA into CDP-diacylglycerol. Fifth, CDP-diacylglycerol--glycerol-3-phosphate 3-phosphatidyltransferase synthesizes phosphatidylglycerophosphate (PGP). Sixth, phosphatidylglycerophosphatase and protein-tyrosine phosphatase dephosphorylates PGP to form phosphatidylglycerol (PG). Last, cardiolipin synthase catalyzes the synthesis of cardiolipin by transferring a phosphatidyl group from a second CDP-diacylglycerol to PG. It requires a divalent metal cation cofactor.

References:
PMID 15057822, PMID 22673903, PMID 15489334, PMID 15632090